Citrate cycle (TCA cycle) in Porphyromonas gingivalis
Subsystem of 837.134 (emmamglass/reconstructor), a genome-scale metabolic model of Porphyromonas gingivalis. It holds 4 reactions and 7 genes.
The model file names no subsystems; reactions are grouped by the subsystem or pathway that their identifiers have in BiGG, VMH, KEGG or MetaCyc, so a group may be only a fragment of its pathway.
Identifiers like pgi:PG_1417 are KEGG genes, often of other species, which seem to stand in for this genome's matching genes.

1. Fumarate Hydratase (rxn33856_c), EC 4.2.1.2
   L-Malate <=> Fumarate + H2O  (cytosol)
   Genes: pgi:PG_1417

2. Complex_II (rxn30643_c), EC 1.3.5.1
   Q + Succinate <=> QH2 + Fumarate  (cytosol)
   Genes: pgi:PG_1616 or pgi:PG_1615 or pgi:PG_1614

3. Pyruvic Carboxylase (rxn28116_c), EC 6.4.1.1
   ATP + Pyruvate + H2CO3 => ADP + Phosphate + Oxaloacetate + H+  (cytosol)
   Genes: pgi:PG_0249 or crx:CRECT_0496

4. Malate Dehydrogenase (Nad) (rxn34245_c), EC 1.1.1.299, 1.1.1.37
   NAD + L-Malate <=> NADH + Oxaloacetate + H+  (cytosol)
   Genes: pgi:PG_1949

Genes: pgi:PG_1417, pgi:PG_0249, crx:CRECT_0496, pgi:PG_1616, pgi:PG_1615, pgi:PG_1614, pgi:PG_1949